long chain fatty acid ester synthesis (engineered) in an organism or community that the file does not name
Subsystem of GCF_000203855.3_ASM20385v3_genomic (zimmmermann-kogadeeva-group/GEMsembler), a genome-scale metabolic model of an organism or community that the file does not name. It holds 34 reactions and 3 genes.

1. pyruvate:thiamin diphosphate acetaldehydetransferase (decarboxylating), EC 2.2.1.6, 4.1.3.18
   H+ + Pyruvate + TPP => CO2 + 2-Hydroxyethyl-ThPP  (cytosol)
   Genes: (NC_004567.2_1948063_1946960 or NC_004567.2_927169_928845) and NC_004567.2_1946955_1945981

2. Butanoate:CoA ligase (AMP-forming), EC 6.2.1.3
   ATP + CoA + Butyrate => PPi + H+ + AMP + Butyryl-CoA  (cytosol)

3. Palmitate:CoA ligase (AMP-forming), EC 6.2.1.3
   ATP + CoA + Palmitate => PPi + H+ + AMP + Palmitoyl-CoA  (cytosol)

4. FACOAL140(ISO), EC 6.2.1.3
   ATP + CoA + fa1 => PPi + AMP + fa1coa  (cytosol)

5. FACOAL150(anteiso), EC 6.2.1.3
   ATP + CoA + fa4 => PPi + AMP + fa4coa  (cytosol)

6. FACOAL150(ISO), EC 6.2.1.3
   ATP + CoA + fa3 => PPi + AMP + fa3coa  (cytosol)

7. FACOAL160(ISO), EC 6.2.1.3
   ATP + CoA + fa6 => PPi + AMP + fa6coa  (cytosol)

8. FACOAL170(anteiso), EC 6.2.1.3
   ATP + CoA + fa12 => PPi + AMP + fa12coa  (cytosol)

9. FACOAL170(ISO), EC 6.2.1.3
   ATP + CoA + fa11 => PPi + AMP + fa11coa  (cytosol)

10. acyl-coenzyme A ligase, EC 6.2.1.3
   ATP + CoA + Myristic acid => PPi + H+ + AMP + Myristoyl-CoA  (cytosol)

11. fatty-acid-CoA ligase (decanoate transport via vectoral Co-A coupling), EC 6.2.1.3
   ATP [cytosol] + CoA [cytosol] + H+ [extracellular space] + Decanoate [extracellular space] => PPi [cytosol] + 2 H+ [cytosol] + AMP [cytosol] + Decanoyl-CoA [cytosol]

12. fatty-acid-CoA ligase (dodecanoate transport via vectoral Co-A coupling), EC 6.2.1.3
   ATP [cytosol] + CoA [cytosol] + H+ [extracellular space] + ddca [extracellular space] => PPi [cytosol] + 2 H+ [cytosol] + AMP [cytosol] + Lauroyl-CoA [cytosol]

13. fatty-acid-CoA ligase (tetradecanoate transport via vectoral Co-A coupling), EC 6.2.1.3
   ATP [cytosol] + CoA [cytosol] + H+ [extracellular space] + Myristic acid [extracellular space] => PPi [cytosol] + 2 H+ [cytosol] + AMP [cytosol] + Myristoyl-CoA [cytosol]

14. fatty-acid-CoA ligase (tetradecenoate transport via vectoral Co-A coupling), EC 6.2.1.3
   ATP [cytosol] + CoA [cytosol] + H+ [extracellular space] + tetradecenoate [extracellular space] => PPi [cytosol] + H+ [cytosol] + AMP [cytosol] + Tetradecenoyl-CoA [cytosol]

15. fatty-acid-CoA ligase (hexadecanoate transport via vectoral Co-A coupling), EC 6.2.1.3
   ATP [cytosol] + CoA [cytosol] + H+ [extracellular space] + Palmitate [extracellular space] => PPi [cytosol] + 2 H+ [cytosol] + AMP [cytosol] + Palmitoyl-CoA [cytosol]

16. fatty-acid-CoA ligase (hexadecenoate transport via vectoral Co-A coupling), EC 6.2.1.3
   ATP [cytosol] + CoA [cytosol] + H+ [extracellular space] + hexadecenoate [extracellular space] => PPi [cytosol] + H+ [cytosol] + AMP [cytosol] + Hexadecenoyl-CoA [cytosol]

17. fatty-acid-CoA ligase (octadecanoate transport via vectoral Co-A coupling), EC 6.2.1.3
   ATP [cytosol] + CoA [cytosol] + H+ [extracellular space] + ocdca [extracellular space] => PPi [cytosol] + 2 H+ [cytosol] + AMP [cytosol] + strcoa [cytosol]

18. fatty-acid-CoA ligase (octadecenoate transport via vectoral Co-A coupling), EC 6.2.1.3
   ATP [cytosol] + CoA [cytosol] + H+ [extracellular space] + octadecenoate [extracellular space] => PPi [cytosol] + H+ [cytosol] + AMP [cytosol] + Octadecenoyl-CoA [cytosol]

19. fatty-acid-CoA ligase (hexanoate transport via vectoral Co-A coupling), EC 6.2.1.3
   ATP [cytosol] + CoA [cytosol] + H+ [extracellular space] + Hexanoate [extracellular space] => PPi [cytosol] + 2 H+ [cytosol] + AMP [cytosol] + Hexanoyl-CoA [cytosol]

20. fatty-acid-CoA ligase (octanoate transport via vectoral Co-A coupling), EC 6.2.1.3
   ATP [cytosol] + CoA [cytosol] + H+ [extracellular space] + octanoate [extracellular space] => PPi [cytosol] + 2 H+ [cytosol] + AMP [cytosol] + Octanoyl-CoA [cytosol]

21. octanoyl-CoA ligase, EC 6.2.1.3
   ATP + CoA + octanoate => PPi + H+ + AMP + Octanoyl-CoA  (cytosol)

22. fatty-acid--CoA ligase (octadecynoate), EC 6.2.1.3
   ATP + CoA + octadecynoate => PPi + AMP + Octadecynoyl-CoA  (cytosol)

23. acyl-coenzyme A ligase, EC 6.2.1.3
   ATP + CoA + ocdca => PPi + H+ + AMP + strcoa  (cytosol)

24. acyl-coenzyme A ligase, EC 6.2.1.3
   ATP + CoA + ddca => PPi + H+ + AMP + Lauroyl-CoA  (cytosol)

25. fatty-acid--CoA ligase (decanoate), peroxisomal, EC 6.2.1.3
   ATP + CoA + Decanoate => PPi + H+ + AMP + Decanoyl-CoA  (cytosol)

26. fatty-acid--CoA ligase (Iso-C16:1), EC 6.2.1.3
   ATP + CoA + Fatty acid (Iso-C16:1) <=> PPi + H+ + AMP + Iso-C16:1 CoA  (cytosol)

27. fatty-acid--CoA ligase (anteiso-C17:1), EC 6.2.1.3
   ATP + CoA + Fatty acid (Anteiso-C17:1) <=> PPi + H+ + AMP + Anteiso-C17:1 CoA  (cytosol)

28. fatty-acid--CoA ligase (Iso-C17:1), EC 6.2.1.3
   ATP + CoA + Fatty acid (Iso-C17:1) <=> PPi + H+ + AMP + Iso-C17:1 CoA  (cytosol)

29. fatty-acid--CoA ligase (Iso-C14:0), EC 6.2.1.3
   ATP + CoA + fa1 => PPi + AMP + Iso-C14:0 CoA  (cytosol)

30. fatty-acid--CoA ligase (anteiso-C15:0), EC 6.2.1.3
   ATP + CoA + fa4 => PPi + AMP + Anteiso-C15:0 CoA  (cytosol)

31. fatty-acid--CoA ligase (Iso-C15:0), EC 6.2.1.3
   ATP + CoA + fa3 => PPi + AMP + Iso-C15:0 CoA  (cytosol)

32. fatty-acid--CoA ligase (Iso-C16:0), EC 6.2.1.3
   ATP + CoA + fa6 => PPi + AMP + Iso-C16:0 CoA  (cytosol)

33. fatty-acid--CoA ligase (Iso-C17:0), EC 6.2.1.3
   ATP + CoA + fa11 => PPi + AMP + Iso-C17:0 CoA  (cytosol)

34. acyl coa transferase (c18:1(c9)), EC 6.2.1.3
   ATP + CoA + Oleate => PPi + H+ + AMP + cis-octadec-9-enoyl-coa  (cytosol)